Organism: Bos taurus
Category: Metabolite Pathway / Metabolic
Propagated by homology from SMP0016914

Description:
A triglyceride (TG, triacylglycerol, TAG, or triacylglyceride) is an ester derived from glycerol and three fatty acids. Triglycerides are the main constituents of body fat in humans and other animals, as well as vegetable fat. They are also present in the blood to enable the bidirectional transference of adipose fat and blood glucose from the liver, and are a major component of human skin oils. (Wikipedia) De novo biosynthesis of triglycerides is also known as the phosphatidic acid pathway, and it is mainly associated with the liver and adipose tissue. All membrane-localized enzymes are coloured dark green in the image. First, dihydroxyacetone phosphate (or glycerone phosphate) from glycolysis is used by the cytosolic enzyme glycerol-3-phosphate dehydrogenase [NAD(+)] to synthesize sn-glycerol 3-phosphate. Second, the mitochondrial outer membrane enzyme glycerol-3-phosphate acyltransferase esterifies an acyl-group to the sn-1 position of sn-glycerol 3-phosphate to form 1-acyl-sn-glycerol 3-phosphate (lysophosphatidic acid or LPA). The next three steps are localized to the endoplasmic reticulum membrane. The enzyme 1-acyl-sn-glycerol-3-phosphate acyltransferase converts LPA into phosphatidic acid (1,2-diacyl-sn-glycerol 3-phosphate) by esterifying an acyl-group to the sn-2 position of the glycerol backbone. Next, magnesium-dependent phosphatidate phosphatase catalyzes the conversion of phosphatidic acid into diacylglycerol. Last, the enzyme diacylglycerol O-acyltransferase synthesizes triacylglycerol from diacylglycerol and a fatty acyl-CoA.

Proteins:
Glycerol-3-phosphate dehydrogenase [NAD(+)], cytoplasmic (GPD1, Q5EA88)

Metabolites:
Coenzyme A; DG(14:0/22:6(4Z,7Z,10Z,13Z,16Z,19Z)/0:0); Dihydroxyacetone phosphate; Docosadienoyl-CoA; Docosahexaenoyl-CoA; Glycerol 3-phosphate; Hydrogen Ion; LysoPA(14:0/0:0); NAD; NADH; PA(14:0/22:6(4Z,7Z,10Z,13Z,16Z,19Z)); Phosphate; Tetradecanoyl-CoA ; TG(14:0/22:6(4Z,7Z,10Z,13Z,16Z,19Z)/22:2(13Z,16Z)); Water

Reactions among these elements:
1. Dihydroxyacetone phosphate + NADH => Glycerol 3-phosphate + NAD; catalyst: Glycerol-3-phosphate dehydrogenase [NAD(+)], cytoplasmic (GPD1)
2. Tetradecanoyl-CoA  + Glycerol 3-phosphate => Coenzyme A + LysoPA(14:0/0:0); catalyst: Glycerol-3-phosphate acyltransferase (GNPAT), glycerol-3-phosphate acyltransferase
3. LysoPA(14:0/0:0) + Docosahexaenoyl-CoA => Coenzyme A + PA(14:0/22:6(4Z,7Z,10Z,13Z,16Z,19Z)); catalyst: 1-Acyl-sn-glycerol-3-phosphate acyltransferase (AGPAT1)
4. PA(14:0/22:6(4Z,7Z,10Z,13Z,16Z,19Z)) + Water => DG(14:0/22:6(4Z,7Z,10Z,13Z,16Z,19Z)/0:0) + Phosphate; catalyst: Phosphatidate phosphatase
5. DG(14:0/22:6(4Z,7Z,10Z,13Z,16Z,19Z)/0:0) + Docosadienoyl-CoA => TG(14:0/22:6(4Z,7Z,10Z,13Z,16Z,19Z)/22:2(13Z,16Z)) + Coenzyme A; catalyst: Diacylglycerol O-acyltransferase

References:
PMID 16305752, PMID 16276094, PMID 11860120, PMID 19393038, PMID 11827942, PMID 12077321

Pathway: De Novo Triacylglycerol Biosynthesis TG(14:0/22:6(4Z,7Z,10Z,13Z,16Z,19Z)/22:2(13Z,16Z)) (SMP0151410, PW153079)